Cardiolipin Biosynthesis CL(16:0/16:1(9Z)/18:1(9Z)/20:4(5Z,8Z,11Z,14Z)) (SMP0083495, PW084513)

Organism: Caenorhabditis elegans
Category: Metabolic

Summary
Cardiolipin (CL) is an important component of the inner mitochondrial membrane where it constitutes about 20% of the total lipid composition. It is essential for the optimal function of numerous enzymes that are involved in mitochondrial energy metabolism (Wikipedia). Cardiolipin biosynthesis occurs mainly in the mitochondria, but there also exists an alternative synthesis route for CDP-diacylglycerol that takes place in the endoplasmic reticulum. This second route may supplement this pathway. All membrane-localized enzymes are coloured dark green in the image. First, dihydroxyacetone phosphate (or glycerone phosphate) from glycolysis is used by the cytosolic enzyme glycerol-3-phosphate dehydrogenase [NAD(+)] to synthesize sn-glycerol 3-phosphate. Second, the mitochondrial outer membrane enzyme glycerol-3-phosphate acyltransferase esterifies an acyl-group to the sn-1 position of sn-glycerol 3-phosphate to form 1-acyl-sn-glycerol 3-phosphate (lysophosphatidic acid or LPA). Third, the enzyme 1-acyl-sn-glycerol-3-phosphate acyltransferase converts LPA into phosphatidic acid (PA or 1,2-diacyl-sn-glycerol 3-phosphate) by esterifying an acyl-group to the sn-2 position of the glycerol backbone. PA is then transferred to the inner mitochondrial membrane to continue cardiolipin synthesis. Fourth, magnesium-dependent phosphatidate cytidylyltransferase catalyzes the conversion of PA into CDP-diacylglycerol. Fifth, CDP-diacylglycerol--glycerol-3-phosphate 3-phosphatidyltransferase synthesizes phosphatidylglycerophosphate (PGP). Sixth, phosphatidylglycerophosphatase and protein-tyrosine phosphatase dephosphorylates PGP to form phosphatidylglycerol (PG). Last, cardiolipin synthase catalyzes the synthesis of cardiolipin by transferring a phosphatidyl group from a second CDP-diacylglycerol to PG.

Proteins
Probable glycerol-3-phosphate dehydrogenase 2 (gpdh-2, P34517); Probable cardiolipin synthase (CMP-forming) (crls-1, O01916); Uncharacterized protein (F13D11.3, Q19388); CDP-diacylglycerol--glycerol-3-phosphate 3-phosphatidyltransferase (pgs-1, Q9BL79); Phosphatidate cytidylyltransferase (cdgs-1, P53439); Putative 1-acyl-sn-glycerol-3-phosphate acyltransferase acl-1 (acl-1, Q93841); Probable glycerol-3-phosphate acyltransferase, mitochondrial (acl-6, Q22949)

Metabolites
CDP-DG(16:0/16:1(9Z)); CDP-DG(18:1(9Z)/20:4(5Z,8Z,11Z,14Z)); CL(16:0/16:1(9Z)/18:1(9Z)/20:4(5Z,8Z,11Z,14Z)); Coenzyme A; Cytidine monophosphate; Cytidine triphosphate; Dihydroxyacetone phosphate; Glycerol 3-phosphate; Hydrogen Ion; LPA(16:0/0:0); NAD; NADH; PA(16:0/16:1(9Z)); PG(16:0/16:1(9Z)); PGP(16:0/16:1(9Z)); Palmitoleyl-CoA; Palmityl-CoA; Phosphate; Pyrophosphate; Water

Steps
1. NADH + Dihydroxyacetone phosphate + Hydrogen Ion => NAD + Glycerol 3-phosphate; enzyme: Glycerol-3-phosphate dehydrogenase [NAD(+)], cytoplasmic (gpdh-2)
2. Palmityl-CoA + Glycerol 3-phosphate => Coenzyme A + LPA(16:0/0:0); enzyme: Probable glycerol-3-phosphate acyltransferase, mitochondrial (acl-6)
3. LPA(16:0/0:0) + Palmitoleyl-CoA => Coenzyme A + PA(16:0/16:1(9Z)); enzyme: Putative 1-acyl-sn-glycerol-3-phosphate acyltransferase acl-1 (acl-1)
4. Transport: PA(16:0/16:1(9Z)) [Mitochondrial Outer Membrane] => PA(16:0/16:1(9Z)) [Mitochondrial Inner Membrane]
5. Cytidine triphosphate + PA(16:0/16:1(9Z)) => CDP-DG(16:0/16:1(9Z)) + Pyrophosphate; enzyme: Phosphatidate cytidylyltransferase (cdgs-1); EC 2.7.7.41
6. CDP-DG(16:0/16:1(9Z)) + Glycerol 3-phosphate => PGP(16:0/16:1(9Z)) + Cytidine monophosphate; enzyme: CDP-diacylglycerol--glycerol-3-phosphate 3-phosphatidyltransferase (pgs-1); EC 2.7.8.5
7. PGP(16:0/16:1(9Z)) + Water => PG(16:0/16:1(9Z)) + Phosphate; enzyme: Uncharacterized protein (F13D11.3)
8. PG(16:0/16:1(9Z)) + CDP-DG(18:1(9Z)/20:4(5Z,8Z,11Z,14Z)) => Cytidine monophosphate + CL(16:0/16:1(9Z)/18:1(9Z)/20:4(5Z,8Z,11Z,14Z)); enzyme: Probable cardiolipin synthase (CMP-forming) (crls-1)

Linked pathways
Glycolysis via Dihydroxyacetone phosphate